L-glutamate biosynthesis I in an organism or community that the file does not name
Subsystem of GCA_900637515.1 (dienerlab/2026_strain_course), a genome-scale metabolic model of an organism or community that the file does not name. It holds 5 reactions and 6 genes.

reaction | equation | compartment | EC | gene rule | PMID
L-Glutamine amidohydrolase | H2O + L-Glutamine → NH3 + L-Glutamate | cytosol | 3.5.1.38, 3.5.1.1 | LR134375_1_125 | -
L-Glutamate:NADP+ oxidoreductase (deaminating) | H2O + NADP + L-Glutamate ⇌ H+ + NH3 + NADPH + 2-Oxoglutarate | cytosol | 1.4.1.3, 1.4.1.4 | (LR134375_1_1725 and LR134375_1_1802) or LR134375_1_1601 | -
L-Asparagine amidohydrolase | H2O + L-Asparagine → NH3 + L-Aspartate | cytosol | 3.5.1.1 | LR134375_1_125 | -
L-Aspartate ammonia-lyase | L-Aspartate → NH3 + Fumarate | cytosol | 4.3.1.1 | LR134375_1_125 or LR134375_1_1553 or LR134375_1_1745 | -
D-Glutamine amidohydrolase | H2O + D-Glutamine → NH3 + D-Glutamate | cytosol | 3.5.1.38, 3.5.1.1 | LR134375_1_125 | -

Genes: LR134375_1_1725, LR134375_1_1802, LR134375_1_1601, LR134375_1_125, LR134375_1_1553, LR134375_1_1745